A KEGG organism pathway
Organism: Acinetobacter sp. WCHAc010052 (Prokaryotes > Bacteria > other Gammaproteobacteria > Acinetobacter)
Derived from the reference map by orthology, which does not show that the pathway is active here.
Only part of this genome's gene assignments is listed here.

Reactions
* 4-Methylcatechol => 3-Methyl-cis,cis-hexadienedioate. 4-Methylcatechol + Oxygen <=> 3-Methyl-cis,cis-hexadienedioate (R05299, EC 1.13.11.1). Catalysed by catechol 1,2-dioxygenase: catA (CDG61_13435).

This pathway is Toluene degradation - Acinetobacter sp. WCHAc010052.
KEGG pathway acwc00623
Class: Metabolism > Xenobiotics biodegradation and metabolism
